fatty acid salvage in an organism or community that the file does not name
Subsystem of filtered-Reactions.tbl (DriesClose/Validation-PaRMMoSaHN), a genome-scale metabolic model of an organism or community that the file does not name. It holds 38 reactions and 3 genes.

1. Succinyl-CoA:acetyl-CoA C-acyltransferase (rxn00598_c0), EC 2.3.1.9, 2.3.1.16
   CoA + 3-Oxoadipyl-CoA -> Acetyl-CoA + Succinyl-CoA  (cytosol)
   Genes: BCPNCO_14705 or BCPNCO_19510

2. acetyl-CoA:propanoyl-CoA 2-C-acetyltransferase (rxn00676_c0), EC 2.3.1.9, 2.3.1.16
   Acetyl-CoA + Propionyl-CoA <-> CoA + 2-Methylacetoacetyl-CoA  (cytosol)
   Genes: BCPNCO_14705 or BCPNCO_19510

3. butanoyl-CoA:acetyl-CoA C-butanoyltransferase (rxn00874_c0), EC 2.3.1.9, 2.3.1.16
   Acetyl-CoA + Butyryl-CoA <-> CoA + 3-Oxohexanoyl-CoA  (cytosol)
   Genes: BCPNCO_14705 or BCPNCO_19510

4. (S)-Hydroxyhexanoyl-CoA:NAD+ oxidoreductase (rxn03249_c0), EC 1.1.1.35
   NAD + (S)-Hydroxyhexanoyl-CoA <-> H+ + NADH + 3-Oxohexanoyl-CoA  (cytosol)
   Genes: BCPNCO_13885

5. Octanoyl-CoA:acetyl-CoA C-acyltransferase (rxn02680_c0), EC 2.3.1.9, 2.3.1.16
   Acetyl-CoA + Octanoyl-CoA <-> CoA + 3-Oxodecanoyl-CoA  (cytosol)
   Genes: BCPNCO_14705 or BCPNCO_19510

6. (S)-Hydroxydecanoyl-CoA:NAD+ oxidoreductase (rxn03244_c0), EC 1.1.1.35
   NAD + (S)-Hydroxydecanoyl-CoA <-> H+ + NADH + 3-Oxodecanoyl-CoA  (cytosol)
   Genes: BCPNCO_13885

7. myristoyl-CoA:acetylCoA C-myristoyltransferase (rxn02804_c0), EC 2.3.1.9, 2.3.1.16
   Acetyl-CoA + Myristoyl-CoA <-> CoA + 3-Oxopalmitoyl-CoA  (cytosol)
   Genes: BCPNCO_14705 or BCPNCO_19510

8. (S)-3-Hydroxyhexadecanoyl-CoA:NAD+ oxidoreductase (rxn03239_c0), EC 1.1.1.35
   NAD + (S)-3-Hydroxyhexadecanoyl-CoA <-> H+ + NADH + 3-Oxopalmitoyl-CoA  (cytosol)
   Genes: BCPNCO_13885

9. Decanoyl-CoA:acetyl-CoA C-acyltransferase (rxn03243_c0), EC 2.3.1.9, 2.3.1.16
   Acetyl-CoA + Decanoyl-CoA <-> CoA + 3-Oxododecanoyl-CoA  (cytosol)
   Genes: BCPNCO_14705 or BCPNCO_19510

10. (S)-3-Hydroxydodecanoyl-CoA:NAD+ oxidoreductase (rxn03242_c0), EC 1.1.1.35
   NAD + (S)-3-Hydroxydodecanoyl-CoA <-> H+ + NADH + 3-Oxododecanoyl-CoA  (cytosol)
   Genes: BCPNCO_13885

11. Hexanoyl-CoA:acetyl-CoA C-acyltransferase (rxn03248_c0), EC 2.3.1.9, 2.3.1.16
   Acetyl-CoA + Hexanoyl-CoA <-> CoA + 3-Oxooctanoyl-CoA  (cytosol)
   Genes: BCPNCO_14705 or BCPNCO_19510

12. (S)-Hydroxyoctanoyl-CoA:NAD+ oxidoreductase (rxn03246_c0), EC 1.1.1.35
   NAD + (S)-Hydroxyoctanoyl-CoA <-> H+ + NADH + 3-Oxooctanoyl-CoA  (cytosol)
   Genes: BCPNCO_13885

13. rxn03796 (rxn03796_c0), EC 2.3.1.9, 2.3.1.16
   CoA + Benzoyl acetyl-CoA <-> H+ + Acetyl-CoA + Benzoyl-CoA  (cytosol)
   Genes: BCPNCO_14705 or BCPNCO_19510

14. Acyl-CoA:acetyl-CoA C-acyltransferase (rxn05831_c0), EC 2.3.1.9, 2.3.1.16
   Acetyl-CoA + Acyl-CoA <-> CoA + 3-Oxoacyl-CoA  (cytosol)
   Genes: BCPNCO_14705 or BCPNCO_19510

15. (3S)-3-Hydroxyacyl-CoA:NAD+ oxidoreductase (rxn06037_c0), EC 1.1.1.35
   NAD + (S)-3-Hydroxyacyl-CoA <-> H+ + NADH + 3-Oxoacyl-CoA  (cytosol)
   Genes: BCPNCO_13885

16. Lauroyl-CoA:acetyl-CoA C-acyltransferase (rxn06510_c0), EC 2.3.1.9, 2.3.1.16
   Acetyl-CoA + Lauroyl-CoA <-> CoA + 3-Oxotetradecanoyl-CoA  (cytosol)
   Genes: BCPNCO_14705 or BCPNCO_19510

17. (S)-3-Hydroxytetradecanoyl-CoA:NAD+ oxidoreductase (rxn06777_c0), EC 1.1.1.35
   H+ + NADH + 3-Oxotetradecanoyl-CoA -> NAD + (S)-3-Hydroxytetradecanoyl-CoA  (cytosol)
   Genes: BCPNCO_13885

18. rxn07681 (rxn07681_c0), EC 2.3.1.9, 2.3.1.16
   Acetyl-CoA + OPC6-CoA <-> CoA + 3-Oxo-OPC8-CoA  (cytosol)
   Genes: BCPNCO_14705 or BCPNCO_19510

19. rxn07680 (rxn07680_c0), EC 1.1.1.35
   NAD + 3-Hydroxy-OPC8-CoA <-> H+ + NADH + 3-Oxo-OPC8-CoA  (cytosol)
   Genes: BCPNCO_13885

20. rxn07685 (rxn07685_c0), EC 2.3.1.9, 2.3.1.16
   Acetyl-CoA + OPC4-CoA <-> CoA + 3-Oxo-OPC6-CoA  (cytosol)
   Genes: BCPNCO_14705 or BCPNCO_19510

21. rxn07684 (rxn07684_c0), EC 1.1.1.35
   NAD + 3-Hydroxy-OPC6-CoA <-> H+ + NADH + 3-Oxo-OPC6-CoA  (cytosol)
   Genes: BCPNCO_13885

22. rxn07689 (rxn07689_c0), EC 2.3.1.9, 2.3.1.16
   Acetyl-CoA + (+)-7-Isojasmonic acid CoA <-> CoA + 3-Oxo-OPC4-CoA  (cytosol)
   Genes: BCPNCO_14705 or BCPNCO_19510

23. rxn07688 (rxn07688_c0), EC 1.1.1.35
   NAD + 3-Hydroxy-OPC4-CoA <-> H+ + NADH + 3-Oxo-OPC4-CoA  (cytosol)
   Genes: BCPNCO_13885

24. rxn07727 (rxn07727_c0), EC 2.3.1.9, 2.3.1.16
   Acetyl-CoA + (4Z,7Z,10Z,13Z,16Z,19Z)-Docosahexaenoyl-CoA <-> CoA + (6Z,9Z,12Z,15Z,18Z,21Z)-3-Oxotetracosahexa-6,9,12,15,18,21-enoyl-CoA  (cytosol)
   Genes: BCPNCO_14705 or BCPNCO_19510

25. rxn07743 (rxn07743_c0), EC 2.3.1.9, 2.3.1.16
   Acetyl-CoA + (4Z,7Z,10Z,13Z,16Z)-Docosapentaenoyl-CoA <-> CoA + (6Z,9Z,12Z,15Z,18Z)-3-Oxotetracosapenta-6,9,12,15,18-enoyl-CoA  (cytosol)
   Genes: BCPNCO_14705 or BCPNCO_19510

26. 7-methyl-3-oxo-6-octenoyl-CoA:acetyl-CoA C-acyltransferase (rxn07880_c0), EC 2.3.1.9, 2.3.1.16
   CoA + 7-Methyl-3-oxo-6-octenoyl-CoA <-> Acetyl-CoA + 5-Methylhex-4-enoyl-CoA  (cytosol)
   Genes: BCPNCO_14705 or BCPNCO_19510

27. 3-methylcrotonyl-CoA:acetyl-CoA C-acyltransferase (rxn07884_c0), EC 2.3.1.9, 2.3.1.16
   CoA + 5-Methyl-3-oxo-4-hexenoyl-CoA <-> H+ + Acetyl-CoA + Dimethylacryloyl-CoA  (cytosol)
   Genes: BCPNCO_14705 or BCPNCO_19510

28. (S)-3-Hydroxybutanoyl-CoA:NAD+ oxidoreductase (rxn01451_c0), EC 1.1.1.35
   NAD + (S)-3-Hydroxybutyryl-CoA <-> H+ + NADH + Acetoacetyl-CoA  (cytosol)
   Genes: BCPNCO_13885

29. 3alpha,7alpha,24-trihydroxy-5beta-cholestanoyl-CoA:NAD+ oxidoreductase (rxn03287_c0), EC 1.1.1.35
   NAD + 3alpha,7alpha,24-Trihydroxy-5beta-cholestanoyl-CoA <-> H+ + NADH + 3alpha,7alpha-Dihydroxy-5beta-24-oxocholestanoyl-CoA  (cytosol)
   Genes: BCPNCO_13885

30. acetyl-CoA C-acyltransferase, putative / 3-ketoacyl-CoA thiolase, putative (rxn03288_c0), EC 2.3.1.9, 2.3.1.16
   CoA + 3alpha,7alpha-Dihydroxy-5beta-24-oxocholestanoyl-CoA -> Propionyl-CoA + Chenodeoxyglycocholoyl-CoA  (cytosol)
   Genes: BCPNCO_14705 or BCPNCO_19510

31. 3alpha,7alpha,12alpha,24-tetrahydroxy-5beta-cholestanoyl-CoA:NAD+ oxidoreductase (rxn03289_c0), EC 1.1.1.35
   NAD + 3alpha,7alpha,12alpha,24-Tetrahydroxy-5beta-cholestanoyl-CoA <-> H+ + NADH + 3alpha,7alpha,12alpha-Trihydroxy-5beta-24-oxocholestanoyl-CoA  (cytosol)
   Genes: BCPNCO_13885

32. 3alpha,7alpha,12alpha,24-tetrahydroxy-5beta-cholestanoyl-CoA:NAD+ oxidoreductase (rxn15495_c0), EC 1.1.1.35
   NAD + (24R,25R)-3alpha,7alpha,12alpha,24-Tetrahydroxy-5beta-cholestan-26- oyl-CoA <-> H+ + NADH + 3alpha,7alpha,12alpha-Trihydroxy-5beta-24-oxocholestanoyl-CoA  (cytosol)
   Genes: BCPNCO_13885

33. (3S)-3-Hydroxyacyl-CoA:NAD+ oxidoreductase (rxn03860_c0), EC 1.1.1.35
   NAD + (Hydroxymethylphenyl)succinyl-CoA <-> H+ + NADH + Benzoylsuccinyl-CoA  (cytosol)
   Genes: BCPNCO_13885

34. (S)-3-hydroxyacyl-CoA:NAD+ oxidoreductase (rxn04750_c0), EC 1.1.1.35
   H+ + NADH + 3-Oxoadipyl-CoA -> NAD + (3S)-3-Hydroxyadipyl-CoA  (cytosol)
   Genes: BCPNCO_13885

35. 3-hydroxy-5-methylhex-4-enoyl-CoA:NAD+ oxidoreductase (rxn07883_c0), EC 1.1.1.35
   NAD + 3-Hydroxy-5-methylhex-4-enoyl-CoA <-> H+ + NADH + 5-Methyl-3-oxo-4-hexenoyl-CoA  (cytosol)
   Genes: BCPNCO_13885

36. 3-hydroxyacyl-CoA dehydrogenase (3-oxooctadecanoyl-CoA) (rxn08700_c0), EC 1.1.1.35
   NAD + (S)-3-Hydroxyoctadecanoyl-CoA -> H+ + NADH + 3-Oxostearoyl-CoA  (cytosol)
   Genes: BCPNCO_13885

37. 3-ketoacyl-CoA thiolase (rxn08767_c0), EC 2.3.1.9, 2.3.1.16
   CoA + 3-Oxostearoyl-CoA -> H+ + Acetyl-CoA + Palmitoyl-CoA  (cytosol)
   Genes: BCPNCO_14705 or BCPNCO_19510

38. 3-Hydroxy-2-methylpropanoate:NAD+ oxidoreductase (rxn15510_c0), EC 1.1.1.35
   NAD + (2R)-3-hydroxy-2-methylpropanoate <-> H+ + NADH + (2S)-2-methyl-3-oxopropanoate  (cytosol)
   Genes: BCPNCO_13885

Genes: BCPNCO_14705, BCPNCO_19510, BCPNCO_13885